Cofactor and Prosthetic Group Metabolism in an organism or community that the file does not name
Subsystem of model_Formicicum_BIT2 (pg42876/Formicicum_project), a genome-scale metabolic model of an organism or community that the file does not name. It holds 18 reactions and 16 genes.
The model file names no subsystems; reactions are grouped by the subsystem or pathway that their identifiers have in BiGG, VMH, KEGG or MetaCyc, so a group may be only a fragment of its pathway.

1. h_c + nadph_c + skpmeACP_c → nadp_c + 3hpmeACP_c (KPIMR)
   H+ + Nicotinamide adenine dinucleotide phosphate - reduced + 3-Ketopimeloyl-ACP methyl ester => Nicotinamide adenine dinucleotide phosphate + 3-Hydroxypimeloyl-ACP methyl ester  (cytosol)
   Genes: EKF86263

2. atp_c + pydx_c → adp_c + pydx5p_c (PYDXK_1)
   Pyridoxal + ATP => Pyridoxal 5'-phosphate + ADP  (cytosol)
   Genes: EKF86452

3. 4.0 h_c + sufbcd_4fe4s_c → 4fe4s_c + sufbcd_c (S4FE4ST_copy1)
   4 H+ + SufBCD with bound [4Fe-4S] cluster => [4Fe-4S] iron-sulfur cluster + SufBCD scaffold complex  (cytosol)

4. amet_c + gtp_c → dad_5_c + met__L_c + 38ch2gtp_c (GTPC)
   S-Adenosyl-L-methionine + GTP => (8S)-3',8-cyclo-7,8-dihydroguanosine 5'-triphosphate + 5'-Deoxyadenosine + L-Methionine  (cytosol)
   Genes: EKF87082

5. h2o_c + 38ch2gtp_c → cpmp_c + ppi_c (CPMPS_1)
   (8S)-3',8-cyclo-7,8-dihydroguanosine 5'-triphosphate + H2O => Cyclic pyranopterin monophosphate + Diphosphate  (cytosol)
   Genes: EKF84828

6. h_c + nadph_c + skgmeACP_c → nadp_c + 3hgmeACP_c (KGLACPR)
   H+ + Nicotinamide adenine dinucleotide phosphate - reduced + 3-Ketoglutaryl-ACP methyl ester => Nicotinamide adenine dinucleotide phosphate + 3-Hydroxyglutaryl-ACP methyl ester  (cytosol)
   Genes: EKF86263

7. moadamp_c + nadh_c + sufsesh_c → amp_c + moadcosh_c + nad_c + sufse_c (MOADSUx_1)
   Nicotinamide adenine dinucleotide - reduced + MoaD Protein with bound AMP + SufSE with bound sulfur => AMP + SufSE sulfur acceptor complex + Nicotinamide adenine dinucleotide + MoaD Protein with thiocarboxylate  (cytosol)
   Genes: EKF85783 or EKF86731 or EKF86576 or EKF86726 or EKF85470

8. 2.0 coa_c → coa2s_c (COADSR)
   2 Coenzyme A => Coenzyme A disulfide  (cytosol)
   Genes: EKF86864

9. citdapp_c → co2_c + citdae_c (CITDAPPD)
   Citryl-L2,3-diamino-propionic acid => CO2 + Citrl-diaminoethane  (cytosol)
   Genes: EKF86909

10. mal__L_c + uacgam_c → h_c + udp_c + acgamm_c (GLCNACAMS)
   L-Malate + UDP-N-acetyl-D-glucosamine => H+ + N-acetylglucosaminylmalate + UDP  (cytosol)
   Genes: EKF84910

11. 4.0 h_c + sufbcd_2fe2s_c → 2fe2s_c + sufbcd_c (S2FE2ST_copy1)
   4 H+ + SufBCD with bound [2Fe-2S] cluster => [2Fe-2S] iron-sulfur cluster + SufBCD scaffold complex  (cytosol)

12. nad_c + gcvHdhlip_c ⇌ h_c + nadh_c + gcvhlipl_c (GCCc_1)
   Nicotinamide adenine dinucleotide + Dihydrolipolprotein (gcvH) <=> H+ + GcvH N6-(lipoyl)lysine + Nicotinamide adenine dinucleotide - reduced  (cytosol)

13. fe2_e + stfrnA_e ⇌ istfrnA_e (SMIA1)
   Staphyloferrin A + Fe2+ <=> Iron bound extracellular staphyloferrin A  (extracellular space)

14. fe2_e + stfrnB_e ⇌ istfrnB_e (SMIB1)
   Staphyloferrin B + Fe2+ <=> Iron bound extracellular staphyloferrin B  (extracellular space)

15. glu__L_c + pser__L_c → pi_c + nacg_c (NACGS)
   L-Glutamate + O-Phospho-L-serine => N-(1-amino-1-carboxy-2-ethyl)-glutamic acid + Phosphate  (cytosol)
   Genes: EKF85056

16. h2o_c + nad_c + nacg_c → 23dappa_c + akg_c + h_c + nadh_c (DAPADHL)
   Nicotinamide adenine dinucleotide + N-(1-amino-1-carboxy-2-ethyl)-glutamic acid + H2O => H+ + Nicotinamide adenine dinucleotide - reduced + 2-Oxoglutarate + 2,3-diaminopropionate  (cytosol)
   Genes: EKF86997

17. h2o_c + trdox_c + pep_met__L_c ⇌ trdrd_c + pep_met_LRS_c (PMTSS)
   Oxidized thioredoxin + Peptide-L-methionine + H2O <=> Peptide-L-methionine R-S-oxide + Reduced thioredoxin  (cytosol)
   Genes: EKF86318

18. h2o2_c + trdrd_c → 2.0 h2o_c + trdox_c (THIORDXi), EC 1.11.1.16, 1.11.1.15
   Hydrogen peroxide + Reduced thioredoxin => Oxidized thioredoxin + 2 H2O  (cytosol)
   Genes: EKF86458

Genes: EKF86263, EKF86452, EKF86318, EKF84828, EKF86997, EKF87082, EKF85783, EKF86731, EKF86576, EKF86726, EKF85470, EKF86864, EKF86458, EKF86909, EKF84910, EKF85056